AGORA2 Staphylococcus hominis subsp hominis C80: Phenylalanine metabolism
Organism: Staphylococcus hominis subsp hominis C80
11 reactions and 12 genes.

1. 3-deoxy-D-arabino-heptulosonate 7-phosphate synthetase, EC 4.1.2.15
   D-Erythrose 4-phosphate + Water + Phosphoenolpyruvate → 2-Dehydro-3-deoxy-D-arabino-heptonate 7-phosphate + hydrogenphosphate  (cytosol)
   Genes: unknown gene and g.1455.peg.655 and unknown gene
   MetaNetX MNXR1486

2. 3-dehydroquinate synthase, EC 4.2.3.4
   2-Dehydro-3-deoxy-D-arabino-heptonate 7-phosphate → 3-Dehydroquinate + hydrogenphosphate  (cytosol)
   Genes: g.1455.peg.470
   MetaNetX MNXR1594

3. 3-dehydroquinate dehydratase, irreversible, EC 4.2.1.10
   3-Dehydroquinate → 3-Dehydroshikimate + Water  (cytosol)
   Genes: g.1455.peg.1604
   MetaNetX MNXR55233

4. shikimate dehydrogenase, EC 1.1.1.25
   3-Dehydroshikimate + proton + Nicotinamide adenine dinucleotide phosphate - reduced ⇌ Nicotinamide adenine dinucleotide phosphate + Shikimate  (cytosol)
   Genes: g.1455.peg.741
   MetaNetX MNXR55917

5. shikimate kinase, EC 2.7.1.71
   ATP + Shikimate → ADP + proton + Shikimate 5-phosphate  (cytosol)
   Genes: 435837.3.1380_1.peg
   MetaNetX MNXR4842

6. 3-phosphoshikimate 1-carboxyvinyltransferase, EC 2.5.1.19
   Phosphoenolpyruvate + Shikimate 5-phosphate ⇌ 5-O-(1-Carboxyvinyl)-3-phosphoshikimate + hydrogenphosphate  (cytosol)
   Genes: 435837.3.1440.peg
   MetaNetX MNXR4464

7. chorismate synthase, EC 4.2.3.5
   5-O-(1-Carboxyvinyl)-3-phosphoshikimate → chorismate + hydrogenphosphate  (cytosol)
   Genes: 435837.3.1438_9.peg
   MetaNetX MNXR1160

8. chorismate mutase, EC 5.4.99.5
   chorismate → Prephenate  (cytosol)
   Genes: 435837.3.1204_10.peg
   MetaNetX MNXR1159

9. L-arogenate:2-oxoglutarate aminotransferase, EC 2.6.1.57
   L-Arogenate + Oxaloacetate ⇌ L-aspartate + Prephenate  (cytosol)
   Genes: 435837.3.196_21.peg or 435837.3.2038_17.peg or 435837.3.902_21.peg
   MetaNetX MNXR8691

10. prephenate dehydratase, EC 4.2.1.51
   proton + Prephenate → Carbon dioxide + Water + keto-phenylpyruvate  (cytosol)
   Genes: 435837.3.920_13.peg
   MetaNetX MNXR4404

11. Phenylalanine Transaminase, EC 2.6.1.1, 2.6.1.42, 2.6.1.5, 2.6.1.57, 2.6.1.58, 2.6.1.9
   2-Oxoglutarate + L-phenylalanine ⇌ L-glutamate + keto-phenylpyruvate  (cytosol)
   Genes: 435837.3.196_21.peg or 435837.3.2038_17.peg or 435837.3.902_21.peg
   Rhea 25155; KEGG R00694; MetaNetX MNXR102631

Genes: 435837.3.1204_10.peg, 435837.3.1438_9.peg, g.1455.peg.655, g.1455.peg.470, g.1455.peg.1604, 435837.3.196_21.peg, 435837.3.2038_17.peg, 435837.3.902_21.peg, 435837.3.920_13.peg, 435837.3.1440.peg, g.1455.peg.741, 435837.3.1380_1.peg